Pathway: Nitrogen metabolism - Achromobacter sp. E1
KEGG pathway achm00910
Organism: Achromobacter sp. E1 (Prokaryotes > Bacteria > Betaproteobacteria > Achromobacter)
Genes are placed on KEGG's reference pathway by orthology. The organism may not use every step.
Only part of this genome's gene assignments is listed here.
Class: Metabolism > Energy metabolism

The biological process of the nitrogen cycle is a complex interplay among different microorganisms catalyzing different reactions, where nitrogen is found in various oxidation states ranging from +5 in nitrate to -3 in ammonia. The core nitrogen cycle involves four reduction pathways and two oxidation pathways. Nitrogen fixation is the process of reducing atmospheric molecular nitrogen to ammonia, a biologically useful reduced form incorporated into amino acids and other vital compounds. The ability of fixing atmospheric nitrogen by the nitrogenase enzyme complex is present in restricted prokaryotes (diazotrophs). The other reduction pathways are assimilatory nitrate reduction and dissimilatory nitrate reduction both for conversion to ammonia, and denitrification. Denitrification is a respiration in which nitrate or nitrite is reduced as a terminal electron acceptor under low oxygen or anoxic conditions, producing gaseous nitrogen compounds (N2, NO and N2O) to the atmosphere. The two oxidation pathways are nitrification and anaerobic ammonium oxidation (anammox). Nitrification is the oxidation of ammonia (NH3) with oxygen into nitrite followed by the oxidation of nitrite into nitrate. The first step is performed by ammonia-oxidizing microorganisms (e.g., Nitrosomonas and Nitrosococcus) and the second step by nitrite-oxidizing microorganisms (e.g., Nitrobacter). Anammox is a biochemical process of oxidizing ammonium (NH4+) into dinitrogen gas (N2) using nitrite as an electron acceptor. It occurs in the anammoxosome, a membrane bound compartment inside the cytoplasm, of anammox bacteria (e.g., Planctomycetes).

## Dissimilatory nitrate reduction, nitrate => ammonia (module M00530, complete in this genome)
1) Nitrate => Nitrite. Nitrite + Acceptor + H2O <=> Nitrate + Reduced acceptor (R00798, EC 1.7.99.-). Catalysed by nitrate reductase / nitrite oxidoreductase, beta subunit: narH (V6V88_14895); nitrate reductase gamma subunit: narI (V6V88_14885); nitrate reductase (cytochrome): napA (V6V88_10295); nitrate reductase (cytochrome), electron transfer subunit: V6V88_10290. Alternatively: Nitrate + Hydroquinone <=> Nitrite + Quinone + H2O (R09497, EC 1.7.5.1). Catalysed by nitrate reductase / nitrite oxidoreductase, beta subunit: narH; nitrate reductase gamma subunit: narI. Alternatively: 2 Ferrocytochrome + Nitrate <=> 2 Ferricytochrome + Nitrite + H2O (R03071, EC 1.9.6.1). Catalysed by nitrate reductase (cytochrome): napA.
2) Nitrite => Ammonia. Ammonia + 3 NAD+ + 2 H2O <=> Nitrite + 3 NADH + 3 H+ (R00787, EC 1.7.1.15). Catalysed by nitrite reductase (NADH) large subunit: nirB (V6V88_15770); nitrite reductase (NADH) small subunit: nirD (V6V88_15775).

## Denitrification, nitrate => nitrogen (module M00529, partly present)
1) Nitrate <=> Nitrite. Reaction R00798 (narH, narI, napA, V6V88_10290), as in step 1 of module M00530.
- Alternative to step 1: Nitrate => Nitrite. Reaction R03071 (napA), as in step 1 of module M00530.
2) Nitrite => Nitric oxide. Nitric oxide + H2O + Ferricytochrome c <=> Nitrite + Ferrocytochrome c + H+ (R00783, EC 1.7.2.1). Catalysed by nitrite reductase (NO-forming): nirK (V6V88_10070). Alternatively: Nitric oxide + H2O + Oxidized azurin <=> Nitrite + Reduced azurin + H+ (R00785, EC 1.7.2.1). Catalysed by nitrite reductase (NO-forming): nirK.
3) Nitric oxide => Nitrous oxide. Reaction R00294.
4) Nitrous oxide => Nitrogen. Nitrogen + 2 Ferricytochrome c + H2O <=> Nitrous oxide + 2 Ferrocytochrome c + 2 H+ (R02804, EC 1.7.2.4). Catalysed by nitrous-oxide reductase: nosZ (V6V88_18655).

## Further reactions
- L-Glutamate <=> Ammonia. L-Glutamate + NADP+ + H2O <=> 2-Oxoglutarate + Ammonia + NADPH + H+ (R00248, EC 1.4.1.4). Catalysed by glutamate dehydrogenase (NADP+): gdhA (V6V88_26135).
- CO2 => HCO3-. HCO3- + H+ <=> CO2 + H2O (R10092, EC 4.2.1.1). Catalysed by carbonic anhydrase: V6V88_13935.
- HCO3- + Cyanate => Carbamate. Cyanate + H+ + HCO3- <=> CO2 + Carbamate (R03546, EC 4.2.1.104). Catalysed by cyanate lyase: cynS (V6V88_19520).
- Formamide => Ammonia + Formate. Formamide + H2O <=> Formate + Ammonia (R00524, EC 3.5.1.49). Catalysed by formamidase: fmdA (V6V88_01165), fmdA (V6V88_16980).

## Other genes on the map
- V6V88_14910: nitrate/nitrite transporter [K02575]
- ntrB (V6V88_19510): nitrate/nitrite transport system permease protein [K15577]
- ntrB (V6V88_21080): nitrate/nitrite transport system permease protein [K15577]

## Modules complete in this genome
- Dissimilatory nitrate reduction, nitrate => ammonia (M00530)
